# Purine metabolism - Bartonella quintana Toulouse
KEGG pathway bqu00230
Organism: Bartonella quintana Toulouse (Prokaryotes > Bacteria > Alphaproteobacteria > Bartonella)
Projected from a reference pathway through KEGG orthologs, so not all of it need apply to this organism.
Class: Metabolism > Nucleotide metabolism

De novo purine biosynthesis, PRPP + glutamine => IMP (module M00048, complete in this genome):
1) 5-Phospho-alpha-D-ribose 1-diphosphate + L-Glutamine => 5-Phosphoribosylamine. 5-Phosphoribosylamine + Diphosphate + L-Glutamate <=> L-Glutamine + 5-Phospho-alpha-D-ribose 1-diphosphate + H2O (R01072, EC 2.4.2.14). Catalysed by amidophosphoribosyltransferase: purF (BQ04430).
2) 5-Phosphoribosylamine => 5'-Phosphoribosylglycinamide. ATP + 5-Phosphoribosylamine + Glycine <=> ADP + Orthophosphate + 5'-Phosphoribosylglycinamide (R04144, EC 6.3.4.13). Catalysed by phosphoribosylamine---glycine ligase: purD (BQ03460).
3) 5'-Phosphoribosylglycinamide => 5'-Phosphoribosyl-N-formylglycinamide. 10-Formyltetrahydrofolate + 5'-Phosphoribosylglycinamide <=> Tetrahydrofolate + 5'-Phosphoribosyl-N-formylglycinamide (R04325, EC 2.1.2.2). Catalysed by phosphoribosylglycinamide formyltransferase 1: purN (BQ07390).
4) 5'-Phosphoribosyl-N-formylglycinamide => 2-(Formamido)-N1-(5'-phosphoribosyl)acetamidine. ATP + 5'-Phosphoribosyl-N-formylglycinamide + L-Glutamine + H2O <=> ADP + Orthophosphate + 2-(Formamido)-N1-(5'-phosphoribosyl)acetamidine + L-Glutamate (R04463, EC 6.3.5.3). Catalysed by phosphoribosylformylglycinamidine synthase subunit PurS: BQ07480; phosphoribosylformylglycinamidine synthase subunit PurQ / glutaminase: purQ (BQ07490); phosphoribosylformylglycinamidine synthase subunit PurL: purL (BQ07500).
5) 2-(Formamido)-N1-(5'-phosphoribosyl)acetamidine => Aminoimidazole ribotide. ATP + 2-(Formamido)-N1-(5'-phosphoribosyl)acetamidine <=> ADP + Orthophosphate + Aminoimidazole ribotide (R04208, EC 6.3.3.1). Catalysed by phosphoribosylformylglycinamidine cyclo-ligase: purM (BQ07380).
6) Aminoimidazole ribotide => 5-Carboxyamino-1-(5-phospho-D-ribosyl)imidazole. ATP + Aminoimidazole ribotide + HCO3- <=> ADP + Orthophosphate + 5-Carboxyamino-1-(5-phospho-D-ribosyl)imidazole (R07404, EC 6.3.4.18). Catalysed by 5-(carboxyamino)imidazole ribonucleotide synthase: purK (BQ11290).
7) 5-Carboxyamino-1-(5-phospho-D-ribosyl)imidazole <=> 1-(5-Phospho-D-ribosyl)-5-amino-4-imidazolecarboxylate (R07405, EC 5.4.99.18). Catalysed by 5-(carboxyamino)imidazole ribonucleotide mutase: purE (BQ11280).
8) 1-(5-Phospho-D-ribosyl)-5-amino-4-imidazolecarboxylate <=> 1-(5'-Phosphoribosyl)-5-amino-4-(N-succinocarboxamide)-imidazole. ATP + 1-(5-Phospho-D-ribosyl)-5-amino-4-imidazolecarboxylate + L-Aspartate <=> ADP + Orthophosphate + 1-(5'-Phosphoribosyl)-5-amino-4-(N-succinocarboxamide)-imidazole (R04591, EC 6.3.2.6). Catalysed by phosphoribosylaminoimidazole-succinocarboxamide synthase: purC (BQ07470).
9) 1-(5'-Phosphoribosyl)-5-amino-4-(N-succinocarboxamide)-imidazole <=> 1-(5'-Phosphoribosyl)-5-amino-4-imidazolecarboxamide. 1-(5'-Phosphoribosyl)-5-amino-4-(N-succinocarboxamide)-imidazole <=> Fumarate + 1-(5'-Phosphoribosyl)-5-amino-4-imidazolecarboxamide (R04559, EC 4.3.2.2). Catalysed by adenylosuccinate lyase: purB (BQ07450).
10) 1-(5'-Phosphoribosyl)-5-amino-4-imidazolecarboxamide => 1-(5'-Phosphoribosyl)-5-formamido-4-imidazolecarboxamide. 10-Formyltetrahydrofolate + 1-(5'-Phosphoribosyl)-5-amino-4-imidazolecarboxamide <=> Tetrahydrofolate + 1-(5'-Phosphoribosyl)-5-formamido-4-imidazolecarboxamide (R04560, EC 2.1.2.3). Catalysed by phosphoribosylaminoimidazolecarboxamide formyltransferase / IMP cyclohydrolase: purH (BQ12870).
11) 1-(5'-Phosphoribosyl)-5-formamido-4-imidazolecarboxamide <=> IMP. IMP + H2O <=> 1-(5'-Phosphoribosyl)-5-formamido-4-imidazolecarboxamide (R01127, EC 3.5.4.10). Catalysed by phosphoribosylaminoimidazolecarboxamide formyltransferase / IMP cyclohydrolase: purH.

Guanine ribonucleotide biosynthesis, IMP => GDP,GTP (module M00050, complete in this genome):
1) IMP => Xanthosine 5'-phosphate. IMP + NAD+ + H2O <=> Xanthosine 5'-phosphate + NADH + H+ (R01130, EC 1.1.1.205). Catalysed by IMP dehydrogenase: guaB (BQ01690).
2) Xanthosine 5'-phosphate => GMP. ATP + Xanthosine 5'-phosphate + Ammonia <=> AMP + Diphosphate + GMP (R01230, EC 6.3.5.2). Catalysed by GMP synthase (glutamine-hydrolysing): guaA (BQ01710), BQ12980. Alternatively: ATP + Xanthosine 5'-phosphate + L-Glutamine + H2O <=> AMP + Diphosphate + GMP + L-Glutamate (R01231, EC 6.3.5.2). Catalysed by GMP synthase (glutamine-hydrolysing): guaA, BQ12980.
3) GMP <=> GDP. ATP + GMP <=> ADP + GDP (R00332, EC 2.7.4.8). Catalysed by guanylate kinase: gmk (BQ04570).
4) GDP <=> GTP. ATP + GDP <=> ADP + GTP (R00330, EC 2.7.4.6). Catalysed by nucleoside-diphosphate kinase: ndk (BQ04690).

Adenine ribonucleotide biosynthesis, IMP => ADP,ATP (module M00049, complete in this genome):
1) IMP => N6-(1,2-Dicarboxyethyl)-AMP. GTP + IMP + L-Aspartate <=> GDP + Orthophosphate + N6-(1,2-Dicarboxyethyl)-AMP (R01135, EC 6.3.4.4). Catalysed by adenylosuccinate synthase: purA (BQ02800).
2) N6-(1,2-Dicarboxyethyl)-AMP => AMP. N6-(1,2-Dicarboxyethyl)-AMP <=> Fumarate + AMP (R01083, EC 4.3.2.2). Catalysed by adenylosuccinate lyase: purB.
3) AMP <=> ADP. ATP + AMP <=> 2 ADP (R00127, EC 2.7.4.3). Catalysed by adenylate kinase: adk (BQ08020).
4) ADP <=> ATP. ATP + NDP <=> ADP + Nucleoside triphosphate (R00331, EC 2.7.4.6). Catalysed by nucleoside-diphosphate kinase: ndk.

Deoxyribonucleotide biosynthesis, ADP/GDP/CDP/UDP => dATP/dGTP/dCTP/dUTP (module M00053, complete in this genome):
1) ADP => dADP. dADP + Thioredoxin disulfide + H2O <=> Thioredoxin + ADP (R02017, EC 1.17.4.1). Catalysed by ribonucleoside-diphosphate reductase alpha chain: nrdE (BQ01820); ribonucleoside-diphosphate reductase beta chain: nrdF (BQ01830).
2) dADP <=> dATP. ATP + dADP <=> ADP + dATP (R01137, EC 2.7.4.6). Catalysed by nucleoside-diphosphate kinase: ndk.
3) New starting compound: GDP => dGDP. dGDP + Thioredoxin disulfide + H2O <=> GDP + Thioredoxin (R02019, EC 1.17.4.1). Catalysed by ribonucleoside-diphosphate reductase alpha chain: nrdE; ribonucleoside-diphosphate reductase beta chain: nrdF.
4) dGDP <=> dGTP. ATP + dGDP <=> ADP + dGTP (R01857, EC 2.7.4.6). Catalysed by nucleoside-diphosphate kinase: ndk.
5) New starting compound: CDP => dCDP. dCDP + Thioredoxin disulfide + H2O <=> Thioredoxin + CDP (R02024, EC 1.17.4.1). Catalysed by ribonucleoside-diphosphate reductase alpha chain: nrdE; ribonucleoside-diphosphate reductase beta chain: nrdF.
6) dCDP => dCTP. ATP + dCDP <=> ADP + dCTP (R02326, EC 2.7.4.6). Catalysed by nucleoside-diphosphate kinase: ndk.
7) New starting compound: UDP => dUDP. dUDP + Thioredoxin disulfide + H2O <=> Thioredoxin + UDP (R02018, EC 1.17.4.1). Catalysed by ribonucleoside-diphosphate reductase alpha chain: nrdE; ribonucleoside-diphosphate reductase beta chain: nrdF.
8) dUDP => dUTP. ATP + dUDP <=> ADP + dUTP (R02331, EC 2.7.4.6). Catalysed by nucleoside-diphosphate kinase: ndk.

Further reactions:
* Adenosine => Inosine. Adenosine + H2O <=> Inosine + Ammonia (R01560, EC 3.5.4.4). Catalysed by purine-nucleoside/S-methyl-5'-thioadenosine phosphorylase / adenosine deaminase: BQ03320.
* Inosine <=> Hypoxanthine. Inosine + Orthophosphate <=> Hypoxanthine + alpha-D-Ribose 1-phosphate (R01863, EC 2.4.2.1). Catalysed by purine-nucleoside/S-methyl-5'-thioadenosine phosphorylase / adenosine deaminase: BQ03320.
* Guanosine <=> Guanine. Guanosine + Orthophosphate <=> Guanine + alpha-D-Ribose 1-phosphate (R02147, EC 2.4.2.1). Catalysed by purine-nucleoside/S-methyl-5'-thioadenosine phosphorylase / adenosine deaminase: BQ03320.
* D-Ribose 5-phosphate => 5-Phospho-alpha-D-ribose 1-diphosphate. ATP + D-Ribose 5-phosphate <=> AMP + 5-Phospho-alpha-D-ribose 1-diphosphate (R01049, EC 2.7.6.1). Catalysed by ribose-phosphate pyrophosphokinase: prsA (BQ03310).
* dAMP <=> dADP. ATP + dAMP <=> ADP + dADP (R01547, EC 2.7.4.3). Catalysed by adenylate kinase: adk.
* dAMP <=> Deoxyadenosine. dAMP + H2O <=> Deoxyadenosine + Orthophosphate (R02088, EC 3.1.3.89). Catalysed by 5'-nucleotidase: BQ04330.
* Adenosine <=> Adenine. Adenosine + Orthophosphate <=> Adenine + alpha-D-Ribose 1-phosphate (R01561, EC 2.4.2.1). Catalysed by purine-nucleoside/S-methyl-5'-thioadenosine phosphorylase / adenosine deaminase: BQ03320.
* dGTP => dGMP. dGTP + H2O <=> dGMP + Diphosphate (R01855, EC 3.6.1.-). Catalysed by XTP/dITP diphosphohydrolase: BQ00480.
* dGMP <=> Deoxyguanosine. dGMP + H2O <=> Deoxyguanosine + Orthophosphate (R01968, EC 3.1.3.89). Catalysed by 5'-nucleotidase: BQ04330.
* dGMP <=> dGDP. ATP + dGMP <=> ADP + dGDP (R02090, EC 2.7.4.8). Catalysed by guanylate kinase: gmk.
* N6-Succino-2-amino-2'-deoxyadenylate => dZMP. N6-Succino-2-amino-2'-deoxyadenylate <=> dZMP + Fumarate (R12851, EC 4.3.2.2). Catalysed by adenylosuccinate lyase: purB.
* dZMP => dZDP. dZMP + ATP <=> dZDP + ADP (R12852, EC 2.7.4.8). Catalysed by guanylate kinase: gmk.
* dZDP => dZTP. dZDP + ATP <=> dZTP + ADP (R12853, EC 2.7.4.6). Catalysed by nucleoside-diphosphate kinase: ndk.
* dGTP => Deoxyguanosine. dGTP + H2O <=> Deoxyguanosine + Triphosphate (R01856, EC 3.1.5.1). Catalysed by dGTPase: dgt (BQ07690).
* GTP => Guanosine 3'-diphosphate 5'-triphosphate. ATP + GTP <=> AMP + Guanosine 3'-diphosphate 5'-triphosphate (R00429, EC 2.7.6.5). Catalysed by GTP diphosphokinase / guanosine-3',5'-bis(diphosphate) 3'-diphosphatase: spoT (BQ04230).
* Guanosine 3'-diphosphate 5'-triphosphate <=> Guanosine 3',5'-bis(diphosphate). Guanosine 3'-diphosphate 5'-triphosphate + H2O <=> Guanosine 3',5'-bis(diphosphate) + Orthophosphate (R03409, EC 3.6.1.11, 3.6.1.40). Catalysed by exopolyphosphatase / guanosine-5'-triphosphate,3'-diphosphate pyrophosphatase: BQ07580.
* Guanosine 3',5'-bis(diphosphate) <=> GDP. Guanosine 3',5'-bis(diphosphate) + H2O <=> GDP + Diphosphate (R00336, EC 3.1.7.2). Catalysed by GTP diphosphokinase / guanosine-3',5'-bis(diphosphate) 3'-diphosphatase: spoT.
* IDP <=> ITP. ATP + IDP <=> ADP + ITP (R00722, EC 2.7.4.6). Catalysed by nucleoside-diphosphate kinase: ndk.
* ITP => IMP. ITP + H2O <=> IMP + Diphosphate (R00720, EC 3.6.1.66). Catalysed by XTP/dITP diphosphohydrolase: BQ00480.
* alpha-D-Ribose 1-phosphate <=> D-Ribose 5-phosphate (R01057, EC 5.4.2.2). Catalysed by phosphoglucomutase: pgm (BQ10790).
* XTP => Xanthosine 5'-phosphate. XTP + H2O <=> Xanthosine 5'-phosphate + Diphosphate (R02720, EC 3.6.1.66). Catalysed by XTP/dITP diphosphohydrolase: BQ00480.
* dIDP <=> dITP. ATP + dIDP <=> ADP + dITP (R03530, EC 2.7.4.6). Catalysed by nucleoside-diphosphate kinase: ndk.
* dITP => 2'-Deoxyinosine 5'-phosphate. dITP + H2O <=> 2'-Deoxyinosine 5'-phosphate + Diphosphate (R03531, EC 3.6.1.66). Catalysed by XTP/dITP diphosphohydrolase: BQ00480.
* 2',3'-Cyclic AMP => 3'-AMP. 2',3'-Cyclic AMP + H2O <=> 3'-AMP (R03537, EC 3.1.4.16). Catalysed by 2',3'-cyclic-nucleotide 2'-phosphodiesterase: BQ11350.
* 2',3'-Cyclic GMP => Guanosine 3'-phosphate. 2',3'-Cyclic GMP + H2O <=> Guanosine 3'-phosphate (R05135, EC 3.1.4.16). Catalysed by 2',3'-cyclic-nucleotide 2'-phosphodiesterase: BQ11350.

Compounds on the reference map, across all species:
ATP; ADP; CO2; Ammonia; AMP; GDP; Glycine; DNA; GTP; RNA; Glyoxylate; 3'-Phosphoadenylyl sulfate; Adenosine 3',5'-bisphosphate; Sulfate; L-Glutamine; ITP; Urea; IDP; D-Ribose 5-phosphate; 5-Phospho-alpha-D-ribose 1-diphosphate; IMP; dATP; GMP; Adenine; Carbamoyl phosphate; dADP; Oxalate; Adenosine; Adenylyl sulfate; Guanine; Hypoxanthine; dGTP; HCO3-; Inosine; ADP-ribose; Deoxyguanosine; dAMP; dGDP; dGMP; Urate; Xanthine; Guanosine; Allantoate; Deoxyadenosine; 3',5'-Cyclic AMP; (S)-Ureidoglycolate; alpha-D-Ribose 1-phosphate; Xanthosine 5'-phosphate; XTP; Oxalureate; 3',5'-Cyclic GMP; Guanosine 3',5'-bis(diphosphate); P1,P4-Bis(5'-adenosyl)tetraphosphate; P1,P4-Bis(5'-guanosyl) tetraphosphate; dIDP; dITP; 3'-AMP; Oxamate; Xanthosine; (S)-Ureidoglycine; (R)(-)-Allantoin; (S)-Allantoin; 2',3'-Cyclic AMP; N-Formiminoglycine; 5-Phosphoribosylamine; Aminoimidazole ribotide; Adenosine tetraphosphate; Inosine 5'-tetraphosphate; N6-(1,2-Dicarboxyethyl)-AMP; 5'-Phosphoribosylglycinamide; 5-Amino-4-imidazolecarboxyamide; 5'-Phosphoribosyl-N-formylglycinamide; P1,P4-Bis(5'-xanthosyl) tetraphosphate; Guanosine 3'-diphosphate 5'-triphosphate; 2-(Formamido)-N1-(5'-phosphoribosyl)acetamidine; 1-(5'-Phosphoribosyl)-5-amino-4-imidazolecarboxamide; 1-(5'-Phosphoribosyl)-5-formamido-4-imidazolecarboxamide; 1-(5-Phospho-D-ribosyl)-5-amino-4-imidazolecarboxylate; 1-(5'-Phosphoribosyl)-5-amino-4-(N-succinocarboxamide)-imidazole; 5-Aminoimidazole; Deoxyinosine; Urate-3-ribonucleoside; 5-Ureido-4-imidazole carboxylate; 5-Amino-4-imidazole carboxylate; Acetyl adenylate; Guanosine 3'-phosphate; 2',3'-Cyclic GMP; Imidazolone; 2'-Deoxyinosine 5'-phosphate; P1,P3-Bis(5'-adenosyl) triphosphate; 5'-Benzoylphosphoadenosine; 5'-Butyrylphosphoinosine; 5-Hydroxyisourate; 5-Hydroxy-2-oxo-4-ureido-2,5-dihydro-1H-imidazole-5-carboxylate; 5-Carboxyamino-1-(5-phospho-D-ribosyl)imidazole; N6-Succino-2-amino-2'-deoxyadenylate; dZMP; dZDP; dZTP; 8-Hydroxyadenine; 2,8-Dihydroxyadenine

Modules complete in this genome:
* De novo purine biosynthesis, PRPP + glutamine => IMP (M00048)
* Adenine ribonucleotide biosynthesis, IMP => ADP,ATP (M00049)
* Guanine ribonucleotide biosynthesis, IMP => GDP,GTP (M00050)
* Deoxyribonucleotide biosynthesis, ADP/GDP/CDP/UDP => dATP/dGTP/dCTP/dUTP (M00053)
* PRPP biosynthesis, ribose-5P => PRPP (M00005)

Related pathways:
* Pentose phosphate pathway; Arginine biosynthesis; Alanine, aspartate and glutamate metabolism; Glycine, serine and threonine metabolism; Histidine metabolism; Glyoxylate and dicarboxylate metabolism; Thiamine metabolism; Riboflavin metabolism; Folate biosynthesis
